Organism: Mus musculus
Category: Metabolic

Reactions
1. NADH + Dihydroxyacetone phosphate + Hydrogen Ion => NAD + Glycerol 3-phosphate; enzyme: Glycerol-3-phosphate dehydrogenase [NAD(+)], cytoplasmic (Gpd1)
2. Heneicosanoyl-CoA + Glycerol 3-phosphate => Coenzyme A + LPA(21:0/0:0); enzyme: Glycerol-3-phosphate acyltransferase 1, mitochondrial (Gpam)
3. Transport: LPA(21:0/0:0) [Mitochondrial Outer Membrane] => LPA(21:0/0:0) [Endoplasmic Reticulum Membrane]
4. Anteisotridecanoyl-CoA + LPA(21:0/0:0) => Coenzyme A + PA(21:0/a-13:0); enzyme: 1-acyl-sn-glycerol-3-phosphate acyltransferase beta (Agpat2)
5. Water + PA(21:0/a-13:0) => DG(21:0/a-13:0/0:0) + Phosphate; enzyme: Phosphatidate phosphatase LPIN1 (Lpin1)
6. DG(21:0/a-13:0/0:0) + Isohexadecanoyl-CoA => Coenzyme A + TG(21:0/a-13:0/i-16:0); enzyme: Diacylglycerol O-acyltransferase 1 (Dgat1)

Linked pathways
Glycolysis via Dihydroxyacetone phosphate

Proteins
Diacylglycerol O-acyltransferase 1 (Dgat1, Q9Z2A7); Glycerol-3-phosphate acyltransferase 1, mitochondrial (Gpam, Q61586); Phosphatidate phosphatase LPIN1 (Lpin1, Q91ZP3); 1-acyl-sn-glycerol-3-phosphate acyltransferase beta (Agpat2, Q8K3K7); Glycerol-3-phosphate dehydrogenase [NAD(+)], cytoplasmic (Gpd1, P13707)

Metabolites
Anteisotridecanoyl-CoA; Coenzyme A; DG(21:0/a-13:0/0:0); Dihydroxyacetone phosphate; Glycerol 3-phosphate; Heneicosanoyl-CoA; Hydrogen Ion; Isohexadecanoyl-CoA; LPA(21:0/0:0); NAD; NADH; PA(21:0/a-13:0); Phosphate; TG(21:0/a-13:0/i-16:0); Water

Summary
A triglyceride (TG, triacylglycerol, TAG, or triacylglyceride) is an ester derived from glycerol and three fatty acids. Triglycerides are the main constituents of body fat in humans and other animals, as well as vegetable fat. They are also present in the blood to enable the bidirectional transference of adipose fat and blood glucose from the liver, and are a major component of human skin oils (Wikipedia). De novo biosynthesis of triglycerides is also known as the phosphatidic acid pathway, and it is mainly associated with the liver and adipose tissue. All membrane-localized enzymes are coloured dark green in the image. First, dihydroxyacetone phosphate (or glycerone phosphate) from glycolysis is used by the cytosolic enzyme glycerol-3-phosphate dehydrogenase [NAD(+)] to synthesize sn-glycerol 3-phosphate. Second, the mitochondrial outer membrane enzyme glycerol-3-phosphate acyltransferase esterifies an acyl-group to the sn-1 position of sn-glycerol 3-phosphate to form 1-acyl-sn-glycerol 3-phosphate (lysophosphatidic acid or LPA). The next three steps are localized to the endoplasmic reticulum membrane. The enzyme 1-acyl-sn-glycerol-3-phosphate acyltransferase converts LPA into phosphatidic acid (1,2-diacyl-sn-glycerol 3-phosphate) by esterifying an acyl-group to the sn-2 position of the glycerol backbone. Next, magnesium-dependent phosphatidate phosphatase catalyzes the conversion of phosphatidic acid into diacylglycerol. Last, the enzyme diacylglycerol O-acyltransferase synthesizes triacylglycerol from diacylglycerol and a fatty acyl-CoA.

Pathway: De Novo Triacylglycerol Biosynthesis TG(21:0/a-13:0/i-16:0) (SMP0102304, PW103344)